Pathway: Pentose and glucuronate interconversions - Sphingorhabdus sp. SMR4y
KEGG pathway sfla00040
Organism: Sphingorhabdus sp. SMR4y (Prokaryotes > Bacteria > Alphaproteobacteria > Sphingorhabdus)
Projected from a reference pathway through KEGG orthologs, so not all of it need apply to this organism.
Class: Metabolism > Carbohydrate metabolism

[Reactions]
UDP-glucose <=> UDP-glucuronate. UDP-glucose + H2O + 2 NAD+ <=> UDP-glucuronate + 2 NADH + 2 H+ (R00286, EC 1.1.1.22). Catalysed by UDPglucose 6-dehydrogenase: rkpK (SPHFLASMR4Y_02444).
D-Glucose 1-phosphate => UDP-glucose. UTP + D-Glucose 1-phosphate <=> Diphosphate + UDP-glucose (R00289, EC 2.7.7.9). Catalysed by UTP--glucose-1-phosphate uridylyltransferase: gtaB (SPHFLASMR4Y_02018).
D-Ribulose 5-phosphate <=> D-Xylulose 5-phosphate (R01529, EC 5.1.3.1). Catalysed by ribulose-phosphate 3-epimerase: rpe (SPHFLASMR4Y_01543).
